NAD metabolism in Bacillus subtilis str 168
Subsystem of AGORA2 Bacillus subtilis str 168, a genome-scale metabolic model of Bacillus subtilis str 168, version 2.01. It holds 17 reactions and 19 genes.

reaction | equation | compartment | EC | gene rule | PMID
ASPO1: L-aspartate oxidase | L-aspartate + H2O + O2 -> Hydrogen peroxide + Ammonium + Oxaloacetate | cytosol | 1.4.3.16 | g.423.peg.2181 | -
ASPO6: L-aspartate oxidase | L-aspartate + O2 -> Hydrogen peroxide + H+ + Iminoaspartate | cytosol | 1.4.3.16 | 224308.113.2878.peg | -
QULNS: quinolinate synthase | Dihydroxyacetone phosphate + Iminoaspartate -> 2 H2O + phosphate + quinolinate(2-) | cytosol | 4.1.99.- | 224308.113.2876.peg | -
NNDPR: Nicotinate-Nucleotide Diphosphorylase (Carboxylating) | 2 H+ + 5-Phospho-alpha-D-ribose 1-diphosphate + quinolinate(2-) -> CO2 + Nicotinate D-ribonucleotide + Diphosphate | cytosol | 2.4.2.19 | 224308.113.2877.peg | -
NNATr: Nicotinate-Nucleotide Adenylyltransferase | ATP + H+ + Nicotinate D-ribonucleotide -> Deamino-NAD+ + Diphosphate | cytosol | 2.7.7.1, 2.7.7.18 | 224308.113.2646_4.peg | -
NADS1: NAD synthase (nh3) | ATP + Deamino-NAD+ + Ammonium -> AMP + H+ + NAD+ + Diphosphate | cytosol | 6.3.1.5, 6.3.5.1 | 224308.113.313.peg | -
NNDMBRT: Nicotinate-nucleotide dimethylbenzimidazole phosphoribosyltransferase | 5,6-Dimethylbenzimidazole + Nicotinate D-ribonucleotide -> N1-(5-Phospho-alpha-D-ribosyl)-5,6-dimethylbenzimidazole + H+ + Nicotinate | cytosol | 2.4.2.21 | - | -
NAPRT: NAPRTase | H+ + Nicotinate + 5-Phospho-alpha-D-ribose 1-diphosphate -> Nicotinate D-ribonucleotide + Diphosphate | cytosol | 2.4.2.11 | g.423.peg.2818 | -
NT5C: Nicotinate D-Ribonucleotide Phosphohydrolase | H2O + Nicotinate D-ribonucleotide -> Nicotinate D-ribonucleoside + phosphate | cytosol | 3.1.3.-, 3.1.3.5 | g.423.peg.4061 or g.423.peg.4294 | -
NP1_r: nucleotide phosphatase | H+ + Nicotinate + alpha-D-Ribose 1-phosphate <-> Nicotinate D-ribonucleoside + phosphate | cytosol | 2.4.2.1 | g.423.peg.938 or g.423.peg.1192 or g.423.peg.1789 | -
ASPO7: L-aspartate oxidase | L-aspartate + FMN -> Reduced FMN + H+ + Iminoaspartate | cytosol | 1.4.3.16 | 224308.1.peg.2790 | -
NADK: NAD Kinase | ATP + NAD+ -> ADP + H+ + NADP+ | cytosol | 2.7.1.23 | g.423.peg.2830 or g.423.peg.321 | -
NADK2: NAD kinase (dTTP) | dTTP + NAD+ -> dTDP + H+ + NADP+ | cytosol | 2.7.1.23 | g.423.peg.2830 or g.423.peg.321 | -
NMNAT: nicotinamide-nucleotide adenylyltransferase | ATP + H+ + NMN -> NAD+ + Diphosphate | cytosol | 2.7.7.1, 2.7.7.18 | g.423.peg.1020 | -
NMNPH: NMN phosphatase | ADP + H+ + NMN -> ATP + N-Ribosylnicotinamide | cytosol | 3.1.3.2 | g.423.peg.943 or g.423.peg.2337 | -
PNP: Purine-Nucleoside Phosphorylase | phosphate + N-Ribosylnicotinamide <-> H+ + Nicotinamide + alpha-D-Ribose 1-phosphate | cytosol | 2.4.2.-, 2.4.2.1 | (g.423.peg.1789 or g.423.peg.1192 or g.423.peg.938) or g.423.peg.1789 | -
NNAM: nicotinamidase | H2O + Nicotinamide -> Nicotinate + Ammonium | cytosol | 3.5.1.19 | g.423.peg.2994 | -